# Metabolic pathways - Prescottella soli (part 3 of 5)
KEGG pathway psow01100
Organism: Prescottella soli (Prokaryotes > Bacteria > Actinomycetota > Prescottella)
The steps and any description are KEGG's general ones. This genome's genes are matched to them by orthology.
Only part of this genome's gene assignments is listed here.

## C5 isoprenoid biosynthesis, non-mevalonate pathway (module M00096, partly present)
Step 5: 2-Phospho-4-(cytidine 5'-diphospho)-2-C-methyl-D-erythritol <=> 2-C-Methyl-D-erythritol 2,4-cyclodiphosphate. 2-Phospho-4-(cytidine 5'-diphospho)-2-C-methyl-D-erythritol <=> 2-C-Methyl-D-erythritol 2,4-cyclodiphosphate + CMP (R05637, EC 4.6.1.12). Catalysed by 2-C-methyl-D-erythritol 2,4-cyclodiphosphate synthase: ispF (ABI214_10740).
Step 6: 2-C-Methyl-D-erythritol 2,4-cyclodiphosphate <=> 1-Hydroxy-2-methyl-2-butenyl 4-diphosphate. 2-C-Methyl-D-erythritol 2,4-cyclodiphosphate + 2 Reduced ferredoxin <=> 1-Hydroxy-2-methyl-2-butenyl 4-diphosphate + H2O + 2 Oxidized ferredoxin (R08689, EC 1.17.7.1). Catalysed by (E)-4-hydroxy-3-methylbut-2-enyl-diphosphate synthase: ispG (ABI214_04805). Alternatively: 1-Hydroxy-2-methyl-2-butenyl 4-diphosphate + H2O + Oxidized flavodoxin <=> 2-C-Methyl-D-erythritol 2,4-cyclodiphosphate + Reduced flavodoxin (R10859, EC 1.17.7.3). Catalysed by (E)-4-hydroxy-3-methylbut-2-enyl-diphosphate synthase: ispG.
Step 7: 1-Hydroxy-2-methyl-2-butenyl 4-diphosphate <=> Isopentenyl diphosphate. Reaction R05884.
Step 8: Isopentenyl diphosphate <=> Dimethylallyl diphosphate. Reaction R01123.

## Phenylacetate degradation, phenylaxetate => acetyl-CoA/succinyl-CoA (module M00878, partly present)
Step 1: Phenylacetic acid <=> Phenylacetyl-CoA. ATP + Phenylacetic acid + CoA <=> AMP + Diphosphate + Phenylacetyl-CoA (R02539, EC 6.2.1.30). Catalysed by phenylacetate-CoA ligase: paaK (ABI214_17150).
Step 2: Phenylacetyl-CoA <=> 2-(1,2-Epoxy-1,2-dihydrophenyl)acetyl-CoA. Phenylacetyl-CoA + Oxygen + NADPH + H+ <=> 2-(1,2-Epoxy-1,2-dihydrophenyl)acetyl-CoA + H2O + NADP+ (R09838, EC 1.14.13.149). Catalysed by ring-1,2-phenylacetyl-CoA epoxidase subunit PaaA: paaA (ABI214_17175); ring-1,2-phenylacetyl-CoA epoxidase subunit PaaB: paaB (ABI214_17170); ring-1,2-phenylacetyl-CoA epoxidase subunit PaaC: paaC (ABI214_17165); ring-1,2-phenylacetyl-CoA epoxidase subunit PaaD: paaD (ABI214_17160); ring-1,2-phenylacetyl-CoA epoxidase subunit PaaE: paaE (ABI214_17155).
Step 3: 2-(1,2-Epoxy-1,2-dihydrophenyl)acetyl-CoA <=> 2-Oxepin-2(3H)-ylideneacetyl-CoA. Reaction R09837.
Step 4: 2-Oxepin-2(3H)-ylideneacetyl-CoA <=> 3-Oxo-5,6-dehydrosuberyl-CoA semialdehyde. 2-Oxepin-2(3H)-ylideneacetyl-CoA + H2O <=> 3-Oxo-5,6-dehydrosuberyl-CoA semialdehyde (R09836, EC 3.3.2.12). Catalysed by oxepin-CoA hydrolase / 3-oxo-5,6-dehydrosuberyl-CoA semialdehyde dehydrogenase: paaZ (ABI214_17195).
Step 5: 3-Oxo-5,6-dehydrosuberyl-CoA semialdehyde <=> 3-Oxo-5,6-dehydrosuberyl-CoA. 3-Oxo-5,6-dehydrosuberyl-CoA semialdehyde + NADP+ + H2O <=> 3-Oxo-5,6-dehydrosuberyl-CoA + NADPH + H+ (R09820, EC 1.2.1.91). Catalysed by oxepin-CoA hydrolase / 3-oxo-5,6-dehydrosuberyl-CoA semialdehyde dehydrogenase: paaZ.
Step 6: 3-Oxo-5,6-dehydrosuberyl-CoA <=> 5-Carboxy-2-pentenoyl-CoA. Reaction R09839.
Step 7: 5-Carboxy-2-pentenoyl-CoA <=> (3S)-3-Hydroxyadipyl-CoA. 5-Carboxy-2-pentenoyl-CoA + H2O <=> (3S)-3-Hydroxyadipyl-CoA (R06942, EC 4.2.1.17). Catalysed by enoyl-CoA hydratase: ABI214_06020; 3-hydroxyacyl-CoA dehydrogenase / enoyl-CoA hydratase / 3-hydroxybutyryl-CoA epimerase: ABI214_11985.
Step 8: (3S)-3-Hydroxyadipyl-CoA <=> 3-Oxoadipyl-CoA. (3S)-3-Hydroxyadipyl-CoA + NAD+ <=> 3-Oxoadipyl-CoA + NADH + H+ (R06941, EC 1.1.1.35). Catalysed by 3-hydroxyacyl-CoA dehydrogenase / enoyl-CoA hydratase / 3-hydroxybutyryl-CoA epimerase: ABI214_11985.
Step 9: 3-Oxoadipyl-CoA <=> Succinyl-CoA. Succinyl-CoA + Acetyl-CoA <=> CoA + 3-Oxoadipyl-CoA (R00829, EC 2.3.1.16). Catalysed by acetyl-CoA acyltransferase: ABI214_16680.

## Trehalose biosynthesis, D-glucose-1P => trehalose (module M00565, partly present)
Step 1: D-Glucose 1-phosphate <=> ADP-glucose. Reaction R00948 (glgC), as in step 3 of module M00854.
Step 2: ADP-glucose <=> Amylose. Reaction R02421.
Step 3: Amylose <=> Starch. Reaction R02110 (glgB), as in step 5 of module M00854.
Step 4: Starch <=> Maltodextrin. Starch + n H2O <=> (n+1) Maltodextrin (R11261, EC 3.2.1.68). Catalysed by isoamylase: glgX (ABI214_24970).
Step 5: Maltodextrin <=> 1-alpha-D-[(1->4)-alpha-D-Glucosyl](n-1)-alpha-D-glucopyranoside (R01824, EC 5.4.99.15). Catalysed by (1->4)-alpha-D-glucan 1-alpha-D-glucosylmutase: treY (ABI214_24965).
Step 6: 1-alpha-D-[(1->4)-alpha-D-Glucosyl](n-1)-alpha-D-glucopyranoside <=> alpha,alpha-Trehalose. 1-alpha-D-[(1->4)-alpha-D-Glucosyl](n-1)-alpha-D-glucopyranoside + H2O <=> alpha,alpha-Trehalose + Maltodextrin (R11256, EC 3.2.1.141). Catalysed by maltooligosyltrehalose trehalohydrolase: treZ (ABI214_24890).

## Siroheme biosynthesis, glutamyl-tRNA => siroheme (module M00846, partly present)
Step 1: L-Glutamyl-tRNA(Glu) <=> (S)-4-Amino-5-oxopentanoate. Reaction R04109.
Step 2: (S)-4-Amino-5-oxopentanoate <=> 5-Aminolevulinate. Reaction R02272.
Step 3: 5-Aminolevulinate <=> Porphobilinogen. 2 5-Aminolevulinate <=> Porphobilinogen + 2 H2O (R00036, EC 4.2.1.24). Catalysed by porphobilinogen synthase: hemB (ABI214_19165).
Step 4: Porphobilinogen <=> Hydroxymethylbilane. 4 Porphobilinogen + H2O <=> Hydroxymethylbilane + 4 Ammonia (R00084, EC 2.5.1.61). Catalysed by hydroxymethylbilane synthase: hemC (ABI214_19155).
Step 5: Hydroxymethylbilane <=> Uroporphyrinogen III. Reaction R03165.
Step 6: Uroporphyrinogen III <=> Precorrin 2. Reaction R03194 (cobA), as in step 1 of module M00925.
Step 7: Precorrin 2 <=> Sirohydrochlorin. Precorrin 2 + NAD+ <=> Sirohydrochlorin + NADH + H+ (R03947, EC 1.3.1.76). Catalysed by uroporphyrin-III C-methyltransferase / precorrin-2 dehydrogenase / sirohydrochlorin ferrochelatase: cobA.
Step 8: Sirohydrochlorin <=> Siroheme. Siroheme + 2 H+ <=> Fe2+ + Sirohydrochlorin (R02864, EC 4.99.1.4). Catalysed by uroporphyrin-III C-methyltransferase / precorrin-2 dehydrogenase / sirohydrochlorin ferrochelatase: cobA.

## Arginine biosynthesis, glutamate => acetylcitrulline => arginine (module M00845, partly present)
Step 1: L-Glutamate <=> N-Acetyl-L-glutamate. Reaction R00259.
Step 2: N-Acetyl-L-glutamate <=> N-Acetyl-L-glutamate 5-phosphate. Reaction R02649 (argB), as in step 2 of module M00028.
Step 3: N-Acetyl-L-glutamate 5-phosphate <=> N-Acetyl-L-glutamate 5-semialdehyde. Reaction R03443 (argC), as in step 3 of module M00028.
Step 4: N-Acetyl-L-glutamate 5-semialdehyde <=> N-Acetylornithine. Reaction R02283 (ABI214_01190), as in step 4 of module M00028.
Step 5: N-Acetylornithine + Carbamoyl phosphate <=> N-Acetyl-L-citrulline. Reaction R07245.
Step 6: N-Acetyl-L-citrulline <=> L-Citrulline. N-Acetyl-L-citrulline + H2O <=> Acetate + L-Citrulline (R09107, EC 3.5.1.16). Catalysed by acetylornithine deacetylase: ABI214_23910.
Step 7: L-Citrulline + L-Aspartate <=> N-(L-Arginino)succinate. Reaction R01954.
Step 8: N-(L-Arginino)succinate <=> L-Arginine + Fumarate. N-(L-Arginino)succinate <=> Fumarate + L-Arginine (R01086, EC 4.3.2.1). Catalysed by argininosuccinate lyase: argH (ABI214_01210).

## Guanine ribonucleotide biosynthesis, IMP => GDP,GTP (module M00050, partly present)
Step 1: IMP <=> Xanthosine 5'-phosphate. Reaction R01130.
Step 2: Xanthosine 5'-phosphate <=> GMP. ATP + Xanthosine 5'-phosphate + Ammonia <=> AMP + Diphosphate + GMP (R01230, EC 6.3.5.2). Catalysed by GMP synthase (glutamine-hydrolysing): guaA (ABI214_20610). Alternatively: ATP + Xanthosine 5'-phosphate + L-Glutamine + H2O <=> AMP + Diphosphate + GMP + L-Glutamate (R01231, EC 6.3.5.2). Catalysed by GMP synthase (glutamine-hydrolysing): guaA.
Step 3: GMP <=> GDP. ATP + GMP <=> ADP + GDP (R00332, EC 2.7.4.8). Catalysed by guanylate kinase: gmk (ABI214_02985).
Step 4: GDP <=> GTP. ATP + GDP <=> ADP + GTP (R00330, EC 2.7.4.6). Catalysed by nucleoside-diphosphate kinase: ndk.

## NAD biosynthesis, aspartate => quinolinate => NAD (module M00115, partly present)
Step 1: L-Aspartate <=> Iminoaspartate. Reaction R00481 or R07410 or R07407.
Step 2: Iminoaspartate <=> Quinolinate. Quinolinate + 2 H2O + Orthophosphate <=> Iminoaspartate + Glycerone phosphate (R04292, EC 2.5.1.72). Catalysed by quinolinate synthase: nadA (ABI214_00640).
Step 3: Quinolinate <=> Nicotinate D-ribonucleotide. Nicotinate D-ribonucleotide + Diphosphate + CO2 <=> Quinolinate + 5-Phospho-alpha-D-ribose 1-diphosphate (R03348, EC 2.4.2.19). Catalysed by nicotinate-nucleotide pyrophosphorylase (carboxylating): nadC (ABI214_00650).
Step 4: Nicotinate D-ribonucleotide <=> Deamino-NAD+. ATP + Nicotinate D-ribonucleotide <=> Diphosphate + Deamino-NAD+ (R03005, EC 2.7.7.18). Catalysed by nicotinate-nucleotide adenylyltransferase: nadD (ABI214_23665).
Step 5: Deamino-NAD+ <=> NAD+. ATP + Deamino-NAD+ + Ammonia <=> AMP + Diphosphate + NAD+ (R00189, EC 6.3.1.5). Catalysed by NAD+ synthase: nadE (ABI214_22310).

## Pantothenate biosynthesis, valine/L-aspartate => pantothenate (module M00119, partly present)
Step 1: L-Valine <=> 3-Methyl-2-oxobutanoic acid. Reaction R01214 (ABI214_24410), as in step 5 of module M00019.
Step 2: 3-Methyl-2-oxobutanoic acid <=> 2-Dehydropantoate. 5,10-Methylenetetrahydrofolate + 3-Methyl-2-oxobutanoic acid + H2O <=> Tetrahydrofolate + 2-Dehydropantoate (R01226, EC 2.1.2.11). Catalysed by 3-methyl-2-oxobutanoate hydroxymethyltransferase: panB (ABI214_24305).
Step 3: 2-Dehydropantoate <=> (R)-Pantoate. Reaction R02472.
Step 4: New starting compound: L-Aspartate <=> beta-Alanine. L-Aspartate <=> beta-Alanine + CO2 (R00489, EC 4.1.1.11). Catalysed by aspartate 1-decarboxylase: panD (ABI214_10975).
Step 5: (R)-Pantoate + beta-Alanine <=> Pantothenate. ATP + (R)-Pantoate + beta-Alanine <=> AMP + Diphosphate + Pantothenate (R02473, EC 6.3.2.1). Catalysed by pantoate--beta-alanine ligase: panC (ABI214_10980).

## Threonine biosynthesis, aspartate => homoserine => threonine (module M00018, partly present)
Step 1: L-Aspartate <=> 4-Phospho-L-aspartate. Reaction R00480.
Step 2: 4-Phospho-L-aspartate <=> L-Aspartate 4-semialdehyde. Reaction R02291.
Step 3: L-Aspartate 4-semialdehyde <=> L-Homoserine. L-Homoserine + NAD+ <=> L-Aspartate 4-semialdehyde + NADH + H+ (R01773, EC 1.1.1.3). Catalysed by homoserine dehydrogenase: ABI214_05260. Alternatively: L-Homoserine + NADP+ <=> L-Aspartate 4-semialdehyde + NADPH + H+ (R01775, EC 1.1.1.3). Catalysed by homoserine dehydrogenase: ABI214_05260.
Step 4: L-Homoserine <=> O-Phospho-L-homoserine. ATP + L-Homoserine <=> ADP + O-Phospho-L-homoserine (R01771, EC 2.7.1.39). Catalysed by homoserine kinase: thrB (ABI214_05250).
Step 5: O-Phospho-L-homoserine <=> L-Threonine. O-Phospho-L-homoserine + H2O <=> L-Threonine + Orthophosphate (R01466, EC 4.2.3.1). Catalysed by threonine synthase: thrC (ABI214_05255).

## Ergothioneine biosynthesis, bacteria, histidine => ergothioneine (module M01062, partly present)
Step 1: L-Glutamate + L-Cysteine <=> gamma-L-Glutamyl-L-cysteine. ATP + L-Glutamate + L-Cysteine <=> ADP + Orthophosphate + gamma-L-Glutamyl-L-cysteine (R00894, EC 6.3.2.2). Catalysed by glutamate---cysteine ligase: egtA (ABI214_07060).
Step 2: New starting compound: L-Histidine <=> Hercynine. L-Histidine + 3 S-Adenosyl-L-methionine + H+ <=> Hercynine + 3 S-Adenosyl-L-homocysteine (R01169, EC 2.1.1.44). Catalysed by L-histidine Nalpha-methyltransferase: egtD (ABI214_07045).
Step 3: gamma-L-Glutamyl-L-cysteine + Hercynine <=> gamma-L-Glutamyl-S-(hercyn-2-yl)-L-cysteine S-oxide. Hercynine + gamma-L-Glutamyl-L-cysteine + Oxygen <=> gamma-L-Glutamyl-S-(hercyn-2-yl)-L-cysteine S-oxide + H2O (R11013, EC 1.14.99.50). Catalysed by gamma-glutamyl hercynylcysteine S-oxide synthase: egtB (ABI214_07055).
Step 4: gamma-L-Glutamyl-S-(hercyn-2-yl)-L-cysteine S-oxide <=> S-(Hercyn-2-yl)-L-cysteine S-oxide. gamma-L-Glutamyl-S-(hercyn-2-yl)-L-cysteine S-oxide + H2O <=> S-(Hercyn-2-yl)-L-cysteine S-oxide + L-Glutamate (R11021, EC 3.5.1.118). Catalysed by gamma-glutamyl hercynylcysteine S-oxide hydrolase: egtC (ABI214_07050).
Step 5: S-(Hercyn-2-yl)-L-cysteine S-oxide <=> Ergothioneine. Reaction R11023.

## GABA (gamma-Aminobutyrate) shunt (module M00027, partly present)
Step 1: L-Glutamate <=> 4-Aminobutanoate. Reaction R00261.
Step 2: 4-Aminobutanoate <=> Succinate semialdehyde. 4-Aminobutanoate + 2-Oxoglutarate <=> Succinate semialdehyde + L-Glutamate (R01648, EC 2.6.1.19). Catalysed by 4-aminobutyrate aminotransferase / (S)-3-amino-2-methylpropionate transaminase / 5-aminovalerate transaminase: gabT (ABI214_04440), gabT (ABI214_05070), gabT (ABI214_10650).
Step 3: Succinate semialdehyde <=> Succinate. Succinate semialdehyde + NAD+ + H2O <=> Succinate + NADH + H+ (R00713, EC 1.2.1.16). Catalysed by succinate-semialdehyde dehydrogenase / glutarate-semialdehyde dehydrogenase: ABI214_07605. Alternatively: Succinate semialdehyde + NADP+ + H2O <=> Succinate + NADPH + H+ (R00714, EC 1.2.1.16, 1.2.1.79). Catalysed by succinate-semialdehyde dehydrogenase / glutarate-semialdehyde dehydrogenase: ABI214_07605.

## Methionine degradation (module M00035, partly present)
Step 1: L-Methionine <=> S-Adenosyl-L-methionine. Orthophosphate + Diphosphate + S-Adenosyl-L-methionine <=> ATP + L-Methionine + H2O (R00177, EC 2.5.1.6). Catalysed by S-adenosylmethionine synthetase: metK (ABI214_02970).
Step 2: S-Adenosyl-L-methionine <=> S-Adenosyl-L-homocysteine. S-Adenosyl-L-methionine + DNA cytosine <=> S-Adenosyl-L-homocysteine + 5-Methylcytosine in DNA (R04858, EC 2.1.1.37). Catalysed by DNA (cytosine-5)-methyltransferase 1: dcm (ABI214_12320).
Step 3: S-Adenosyl-L-homocysteine <=> L-Homocysteine. S-Adenosyl-L-homocysteine + H2O <=> Adenosine + L-Homocysteine (R00192, EC 3.13.2.1). Catalysed by adenosylhomocysteinase: ahcY (ABI214_21545).
Step 4: L-Serine + L-Homocysteine <=> L-Cystathionine. Reaction R01290.

## Pyrimidine ribonucleotide biosynthesis, UMP => UDP/UTP,CDP/CTP (module M00052, partly present)
Step 1: UMP <=> UDP. ATP + UMP <=> ADP + UDP (R00158, EC 2.7.4.22). Catalysed by uridylate kinase: pyrH (ABI214_04865).
Step 2: UDP <=> UTP. ATP + UDP <=> ADP + UTP (R00156, EC 2.7.4.6). Catalysed by nucleoside-diphosphate kinase: ndk.
Step 3: UTP <=> CTP. Reaction R00571 or R00573.
Step 4: CTP <=> CDP. ATP + CDP <=> ADP + CTP (R00570, EC 2.7.4.6). Catalysed by nucleoside-diphosphate kinase: ndk.

## Propanoyl-CoA metabolism, propanoyl-CoA => succinyl-CoA (module M00741, partly present)
Step 1: Propanoyl-CoA <=> (S)-Methylmalonyl-CoA. ATP + Propanoyl-CoA + HCO3- <=> ADP + Orthophosphate + (S)-Methylmalonyl-CoA (R01859, EC 6.4.1.3). Catalysed by acetyl-CoA/propionyl-CoA/long-chain acyl-CoA carboxylase, biotin carboxylase, biotin carboxyl carrier protein: ABI214_22110.
Step 2: (S)-Methylmalonyl-CoA <=> (R)-Methylmalonyl-CoA. (R)-Methylmalonyl-CoA <=> (S)-Methylmalonyl-CoA (R02765, EC 5.1.99.1). Catalysed by methylmalonyl-CoA/ethylmalonyl-CoA epimerase: mce (ABI214_05115).
Step 3: (R)-Methylmalonyl-CoA <=> Succinyl-CoA (R00833, EC 5.4.99.2). Catalysed by methylmalonyl-CoA mutase: scpA (ABI214_02475), mutA (ABI214_02480).

## Thiamine salvage pathway, HMP/HET => TMP (module M00899, partly present)
Step 1: 5-(2-Hydroxyethyl)-4-methylthiazole <=> 4-Methyl-5-(2-phosphooxyethyl)thiazole. Reaction R04448.
Step 2: New starting compound: 4-Amino-5-hydroxymethyl-2-methylpyrimidine <=> 4-Amino-2-methyl-5-(phosphooxymethyl)pyrimidine. ATP + 4-Amino-5-hydroxymethyl-2-methylpyrimidine <=> ADP + 4-Amino-2-methyl-5-(phosphooxymethyl)pyrimidine (R03471, EC 2.7.1.49). Catalysed by hydroxymethylpyrimidine/phosphomethylpyrimidine kinase: thiD (ABI214_18550).
Step 3: 4-Amino-2-methyl-5-(phosphooxymethyl)pyrimidine <=> 4-Amino-5-hydroxymethyl-2-methylpyrimidine diphosphate. ATP + 4-Amino-2-methyl-5-(phosphooxymethyl)pyrimidine <=> ADP + 4-Amino-5-hydroxymethyl-2-methylpyrimidine diphosphate (R04509, EC 2.7.4.7). Catalysed by hydroxymethylpyrimidine/phosphomethylpyrimidine kinase: thiD.
Step 4: 4-Amino-5-hydroxymethyl-2-methylpyrimidine diphosphate + 4-Methyl-5-(2-phosphooxyethyl)thiazole <=> Thiamin monophosphate. 4-Amino-5-hydroxymethyl-2-methylpyrimidine diphosphate + 4-Methyl-5-(2-phosphooxyethyl)thiazole <=> Diphosphate + Thiamin monophosphate (R03223, EC 2.5.1.3). Catalysed by thiamine-phosphate pyrophosphorylase: thiE (ABI214_18495).

## Ornithine-ammonia cycle (module M00978, partly present)
Step 1: Ammonia <=> L-Glutamine. Reaction R00253.
Step 2: L-Glutamine <=> Carbamoyl phosphate. 2 ATP + L-Glutamine + HCO3- + H2O <=> 2 ADP + Orthophosphate + L-Glutamate + Carbamoyl phosphate (R00575, EC 6.3.5.5). Catalysed by carbamoyl-phosphate synthase large subunit: carB (ABI214_03000); carbamoyl-phosphate synthase small subunit: carA (ABI214_03005).
Step 3: Carbamoyl phosphate <=> L-Citrulline. Carbamoyl phosphate + L-Ornithine <=> Orthophosphate + L-Citrulline (R01398, EC 2.1.3.3). Catalysed by ornithine carbamoyltransferase: argF (ABI214_01195).
Step 4: L-Citrulline <=> N-(L-Arginino)succinate. Reaction R01954.
Step 5: N-(L-Arginino)succinate <=> L-Arginine. Reaction R01086 (argH), as in step 8 of module M00845.
Step 6: L-Arginine <=> CO2 + Ammonia. Reaction R13308.

## GABA biosynthesis, eukaryotes, putrescine => GABA (module M00135, partly present)
Step 1: Putrescine <=> N-Acetylputrescine. Reaction R01156.
Step 2: N-Acetylputrescine <=> N4-Acetylaminobutanal. N-Acetylputrescine + H2O + Oxygen <=> N4-Acetylaminobutanal + Ammonia + Hydrogen peroxide (R04025, EC 1.4.3.4). Catalysed by monoamine oxidase: ABI214_04975.
Step 3: N4-Acetylaminobutanal <=> 4-Acetamidobutanoate. N4-Acetylaminobutanal + NAD+ + H2O <=> 4-Acetamidobutanoate + NADH + H+ (R05050, EC 1.2.1.3). Catalysed by aldehyde dehydrogenase (NAD+): ABI214_17345.
Step 4: 4-Acetamidobutanoate <=> 4-Aminobutanoate. Reaction R01987.

## Acylglycerol degradation (module M00098, partly present)
Step 1: Triacylglycerol <=> 1,2-Diacyl-sn-glycerol. Triacylglycerol + H2O <=> 1,2-Diacyl-sn-glycerol + Fatty acid (R02250, EC 3.1.1.3). Catalysed by triacylglycerol lipase: ABI214_03880.
Step 2: 1,2-Diacyl-sn-glycerol <=> 1-Acylglycerol. 1,2-Diacyl-sn-glycerol + H2O <=> 1-Acylglycerol + Fatty acid (R02687, EC 3.1.1.3). Catalysed by triacylglycerol lipase: ABI214_03880.
Step 3: 1-Acylglycerol <=> Glycerol. Reaction R01351.

## Dissimilatory nitrate reduction, nitrate => ammonia (module M00530, partly present)
Step 1: Nitrate <=> Nitrite. Nitrite + Acceptor + H2O <=> Nitrate + Reduced acceptor (R00798, EC 1.7.99.-). Catalysed by assimilatory nitrate reductase electron transfer subunit: ABI214_21805.
Step 2: Nitrite <=> Ammonia. Ammonia + 3 NAD+ + 2 H2O <=> Nitrite + 3 NADH + 3 H+ (R00787, EC 1.7.1.15). Catalysed by nitrite reductase (NADH) large subunit: nirB (ABI214_21810); nitrite reductase (NADH) small subunit: nirD (ABI214_21815).

## Glycogen degradation, glycogen => glucose-6P (module M00855, partly present)
Step 1: Starch <=> D-Glucose 1-phosphate. Starch + Orthophosphate <=> Amylose + D-Glucose 1-phosphate (R02111, EC 2.4.1.1). Catalysed by glycogen phosphorylase: glgP (ABI214_05080).
Step 2: D-Glucose 1-phosphate <=> D-Glucose 6-phosphate (R08639, EC 5.4.2.2). Catalysed by phosphoglucomutase: pgm (ABI214_22210).

## Further reactions
* Acetoacetyl-[acp] <=> (3R)-3-Hydroxybutanoyl-[acyl-carrier protein]. (3R)-3-Hydroxybutanoyl-[acyl-carrier protein] + NADP+ <=> Acetoacetyl-[acp] + NADPH + H+ (R04533, EC 1.1.1.100). Catalysed by 3-oxoacyl-[acyl-carrier protein] reductase: ABI214_21115.
* 3-Oxohexanoyl-[acp] <=> (3R)-3-Hydroxyhexanoyl-[acyl-carrier protein]. (3R)-3-Hydroxyhexanoyl-[acyl-carrier protein] + NADP+ <=> 3-Oxohexanoyl-[acp] + NADPH + H+ (R04953, EC 1.1.1.100). Catalysed by 3-oxoacyl-[acyl-carrier protein] reductase: ABI214_21115.
* 3-Oxooctanoyl-[acp] <=> (3R)-3-Hydroxyoctanoyl-[acyl-carrier protein]. (3R)-3-Hydroxyoctanoyl-[acyl-carrier protein] + NADP+ <=> 3-Oxooctanoyl-[acp] + NADPH + H+ (R04536, EC 1.1.1.100). Catalysed by 3-oxoacyl-[acyl-carrier protein] reductase: ABI214_21115.
* 3-Oxodecanoyl-[acp] <=> (3R)-3-Hydroxydecanoyl-[acyl-carrier protein]. (3R)-3-Hydroxydecanoyl-[acyl-carrier protein] + NADP+ <=> 3-Oxodecanoyl-[acp] + NADPH (R04534, EC 1.1.1.100). Catalysed by 3-oxoacyl-[acyl-carrier protein] reductase: ABI214_21115.
* 3-Oxododecanoyl-[acp] <=> (3R)-3-Hydroxydodecanoyl-[acyl-carrier protein]. (3R)-3-Hydroxydodecanoyl-[acyl-carrier protein] + NADP+ <=> 3-Oxododecanoyl-[acp] + NADPH + H+ (R04964, EC 1.1.1.100). Catalysed by 3-oxoacyl-[acyl-carrier protein] reductase: ABI214_21115.
* 3-Oxotetradecanoyl-[acp] <=> (3R)-3-Hydroxytetradecanoyl-[acyl-carrier protein]. (3R)-3-Hydroxytetradecanoyl-[acyl-carrier protein] + NADP+ <=> 3-Oxotetradecanoyl-[acp] + NADPH + H+ (R04566, EC 1.1.1.100). Catalysed by 3-oxoacyl-[acyl-carrier protein] reductase: ABI214_21115.
* 3-Oxohexadecanoyl-[acp] <=> (3R)-3-Hydroxypalmitoyl-[acyl-carrier protein]. (3R)-3-Hydroxypalmitoyl-[acyl-carrier protein] + NADP+ <=> 3-Oxohexadecanoyl-[acp] + NADPH + H+ (R04543, EC 1.1.1.100). Catalysed by 3-oxoacyl-[acyl-carrier protein] reductase: ABI214_21115.
* 3-Hydroxypropionyl-CoA <=> Propenoyl-CoA. 3-Hydroxypropionyl-CoA <=> Propenoyl-CoA + H2O (R03045, EC 4.2.1.17). Catalysed by enoyl-CoA hydratase: ABI214_06020; 3-hydroxyacyl-CoA dehydrogenase / enoyl-CoA hydratase / 3-hydroxybutyryl-CoA epimerase: ABI214_11985.
* Ultra-long-chain di-unsaturated 3-oxo-fatty acyl-[acyl-carrier protein] <=> Ultra-long-chain di-unsaturated (3R)-3-hydroxyacyl-[acyl-carrier protein]. Ultra-long-chain di-unsaturated (3R)-3-hydroxyacyl-[acyl-carrier protein] + NADP+ <=> Ultra-long-chain di-unsaturated 3-oxo-fatty acyl-[acyl-carrier protein] + NADPH + H+ (R13271, EC 1.1.1.-). Catalysed by meromycolic acid 3-oxoacyl-[acyl-carrier protein] reductase: fabG1.
* Ultra-long-chain di-unsaturated (3R)-3-hydroxyacyl-[acyl-carrier protein] <=> Ultra-long-chain di-unsaturated trans-2-enoyl-[acyl-carrier protein]. Ultra-long-chain di-unsaturated (3R)-3-hydroxyacyl-[acyl-carrier protein] <=> Ultra-long-chain di-unsaturated trans-2-enoyl-[acyl-carrier protein] + H2O (R13272, EC 4.2.1.-). Catalysed by meromycolic acid (3R)-3-hydroxyacyl-[acyl-carrier protein] dehydratase HadB: hadB.
* Ultra-long-chain di-unsaturated trans-2-enoyl-[acyl-carrier protein] <=> Ultra-long-chain di-unsaturated acyl-[acyl-carrier protein]. Ultra-long-chain di-unsaturated acyl-[acyl-carrier protein] + NAD+ <=> Ultra-long-chain di-unsaturated trans-2-enoyl-[acyl-carrier protein] + NADH + H+ (R13273, EC 1.3.1.118). Catalysed by meromycolic acid enoyl-[acyl-carrier protein] reductase: inhA.
* 3-Oxo-OPC8-CoA <=> OPC6-CoA. OPC6-CoA + Acetyl-CoA <=> CoA + 3-Oxo-OPC8-CoA (R07891, EC 2.3.1.16). Catalysed by acetyl-CoA acyltransferase: ABI214_16680.
* 3-Oxo-OPC6-CoA <=> OPC4-CoA. OPC4-CoA + Acetyl-CoA <=> CoA + 3-Oxo-OPC6-CoA (R07895, EC 2.3.1.16). Catalysed by acetyl-CoA acyltransferase: ABI214_16680.
* 3-Oxo-OPC4-CoA <=> (+)-7-Isojasmonic acid CoA. (+)-7-Isojasmonic acid CoA + Acetyl-CoA <=> CoA + 3-Oxo-OPC4-CoA (R07899, EC 2.3.1.16). Catalysed by acetyl-CoA acyltransferase: ABI214_16680.
* Phosphoenolpyruvate <=> Oxaloacetate. Orthophosphate + Oxaloacetate <=> H2O + Phosphoenolpyruvate + CO2 (R00345, EC 4.1.1.31). Catalysed by phosphoenolpyruvate carboxylase: ppc (ABI214_02795).
* (2S)-Ethylmalonyl-CoA <=> (2R)-Ethylmalonyl-CoA (R09979, EC 5.1.99.1). Catalysed by methylmalonyl-CoA/ethylmalonyl-CoA epimerase: mce.
* 2-Oxoglutarate <=> L-Glutamate. L-Glutamate + NADP+ + H2O <=> 2-Oxoglutarate + Ammonia + NADPH + H+ (R00248, EC 1.4.1.13, 1.4.1.4). Catalysed by glutamate dehydrogenase (NADP+): gdhA (ABI214_23145); glutamate synthase (NADPH) large chain: gltB (ABI214_00925), gltB (ABI214_13770).
* 5'-Methylthioadenosine <=> S-Methyl-5-thio-D-ribose 1-phosphate. 5'-Methylthioadenosine + Orthophosphate <=> Adenine + S-Methyl-5-thio-D-ribose 1-phosphate (R01402, EC 2.4.2.28). Catalysed by purine-nucleoside/S-methyl-5'-thioadenosine phosphorylase / adenosine deaminase: pgeF (ABI214_24735).
* Cobalt-sirohydrochlorin <=> Cobalt-factor III. Cobalt-sirohydrochlorin + S-Adenosyl-L-methionine <=> Cobalt-factor III + S-Adenosyl-L-homocysteine (R05808, EC 2.1.1.151). Catalysed by precorrin-2 C20-methyltransferase / precorrin-3B C17-methyltransferase: cobJ.
* Cobalt-precorrin 4 <=> Cobalt-precorrin 5A. Cobalt-precorrin 4 + S-Adenosyl-L-methionine <=> Cobalt-precorrin 5A + S-Adenosyl-L-homocysteine (R05810, EC 2.1.1.271). Catalysed by precorrin-4/cobalt-precorrin-4 C11-methyltransferase: cobM.
* Cobalt-dihydro-precorrin 6 <=> Cobalt-precorrin 7. Cobalt-dihydro-precorrin 6 + S-Adenosyl-L-methionine <=> Cobalt-precorrin 7 + S-Adenosyl-L-homocysteine + CO2 (R07774, EC 2.1.1.196). Catalysed by precorrin-6B C5,15-methyltransferase / cobalt-precorrin-6B C5,C15-methyltransferase: cbiE.
* Cobalt-precorrin 7 <=> Cobalt-precorrin 8. Cobalt-precorrin 7 + S-Adenosyl-L-methionine <=> Cobalt-precorrin 8 + S-Adenosyl-L-homocysteine (R07775, EC 2.1.1.289). Catalysed by precorrin-6B C5,15-methyltransferase / cobalt-precorrin-6B C5,C15-methyltransferase: cbiE.
* 15-cis-Phytoene <=> all-trans-Phytofluene. 15-cis-Phytoene + Acceptor <=> all-trans-Phytofluene + Reduced acceptor (R09692, EC 1.3.99.28, 1.3.99.29, 1.3.99.31). Catalysed by phytoene desaturase: crtI (ABI214_24620).
* all-trans-Phytofluene <=> all-trans-zeta-Carotene. all-trans-Phytofluene + Acceptor <=> all-trans-zeta-Carotene + Reduced acceptor (R04787, EC 1.3.99.28, 1.3.99.29, 1.3.99.31). Catalysed by phytoene desaturase: crtI.
* all-trans-zeta-Carotene <=> all-trans-Neurosporene. all-trans-zeta-Carotene + Reduced acceptor + Oxygen <=> all-trans-Neurosporene + 2 H2O + Acceptor (R04798, EC 1.3.99.26, 1.3.99.28, 1.3.99.31). Catalysed by phytoene desaturase: crtI.
* all-trans-Neurosporene <=> Lycopene. all-trans-Neurosporene + Reduced acceptor + Oxygen <=> Lycopene + Acceptor + 2 H2O (R04800, EC 1.3.99.26, 1.3.99.31). Catalysed by phytoene desaturase: crtI.
* 5-Aminopentanoate <=> 5-Oxopentanoate. 5-Aminopentanoate + 2-Oxoglutarate <=> 5-Oxopentanoate + L-Glutamate (R02274, EC 2.6.1.48). Catalysed by 4-aminobutyrate aminotransferase / (S)-3-amino-2-methylpropionate transaminase / 5-aminovalerate transaminase: gabT.
* 5-Oxopentanoate <=> Glutarate. 5-Oxopentanoate + NAD+ + H2O <=> Glutarate + NADH + H+ (R02401, EC 1.2.1.20). Catalysed by succinate-semialdehyde dehydrogenase / glutarate-semialdehyde dehydrogenase: ABI214_07605.
* Isochorismate <=> 2-Succinyl-5-enolpyruvyl-6-hydroxy-3-cyclohexene-1-carboxylate. Isochorismate + 2-Oxoglutarate <=> 2-Succinyl-5-enolpyruvyl-6-hydroxy-3-cyclohexene-1-carboxylate + CO2 (R08165, EC 2.2.1.9). Catalysed by 2-succinyl-5-enolpyruvyl-6-hydroxy-3-cyclohexene-1-carboxylate synthase: menD (ABI214_19430).
* 2-Succinylbenzoate <=> 2-Succinylbenzoyl-CoA. ATP + 2-Succinylbenzoate + CoA <=> AMP + Diphosphate + 2-Succinylbenzoyl-CoA (R04030, EC 6.2.1.26). Catalysed by o-succinylbenzoate---CoA ligase: menE (ABI214_19330).
* 2-Succinylbenzoyl-CoA <=> 1,4-Dihydroxy-2-naphthoyl-CoA. 2-Succinylbenzoyl-CoA <=> 1,4-Dihydroxy-2-naphthoyl-CoA + H2O (R07263, EC 4.1.3.36). Catalysed by naphthoate synthase: ABI214_19400.
* L-2-Aminoadipate <=> 2-Oxoadipate. L-2-Aminoadipate + 2-Oxoglutarate <=> 2-Oxoadipate + L-Glutamate (R01939, EC 2.6.1.39). Catalysed by 2-aminoadipate transaminase: ABI214_21050.
* Glycine <=> L-Serine. 5,10-Methylenetetrahydrofolate + Glycine + H2O <=> Tetrahydrofolate + L-Serine (R00945, EC 2.1.2.1). Catalysed by glycine hydroxymethyltransferase: glyA (ABI214_06665).
* alpha-D-Glucose 6-phosphate <=> beta-D-Glucose 6-phosphate (R02739, EC 5.3.1.9). Catalysed by glucose-6-phosphate isomerase: pgi.
* L-Glutamate <=> L-Glutamyl-tRNA(Glu). tRNA(Glu) + L-Glutamate + ATP <=> L-Glutamyl-tRNA(Glu) + Diphosphate + AMP (R05578, EC 6.1.1.17). Catalysed by glutamyl-tRNA synthetase: gluQRS (ABI214_12125), gltX (ABI214_22625).
* Uroporphyrinogen III <=> Coproporphyrinogen III. Uroporphyrinogen III <=> Coproporphyrinogen III + 4 CO2 (R03197, EC 4.1.1.37). Catalysed by uroporphyrinogen decarboxylase: hemE (ABI214_03495).
* 2-Phosphoglycolate <=> Glycolate. 2-Phosphoglycolate + H2O <=> Glycolate + Orthophosphate (R01334, EC 3.1.3.18). Catalysed by phosphoglycolate phosphatase: ABI214_22805.
* Glyoxylate + L-Glutamate <=> 2-Oxoglutarate + Glycine. Glycine + 2-Oxoglutarate <=> Glyoxylate + L-Glutamate (R00372, EC 2.6.1.-). Catalysed by 2-aminoadipate transaminase: ABI214_21050.
* Glyoxylate <=> Glycine. L-Alanine + Glyoxylate <=> Pyruvate + Glycine (R00369, EC 2.6.1.-). Catalysed by 2-aminoadipate transaminase: ABI214_21050.
* 3-Ketoglutaryl-[acp] methyl ester <=> 3-Hydroxyglutaryl-[acp] methyl ester. 3-Ketoglutaryl-[acp] methyl ester + NADPH + H+ <=> 3-Hydroxyglutaryl-[acp] methyl ester + NADP+ (R10116, EC 1.1.1.100). Catalysed by 3-oxoacyl-[acyl-carrier protein] reductase: ABI214_21115.
* 3-Ketopimeloyl-[acp] methyl ester <=> 3-Hydroxypimeloyl-[acp] methyl ester. 3-Ketopimeloyl-[acp] methyl ester + NADPH + H+ <=> 3-Hydroxypimeloyl-[acp] methyl ester + NADP+ (R10120, EC 1.1.1.100). Catalysed by 3-oxoacyl-[acyl-carrier protein] reductase: ABI214_21115.
* Guanosine <=> alpha-D-Ribose 1-phosphate. Guanosine + Orthophosphate <=> Guanine + alpha-D-Ribose 1-phosphate (R02147, EC 2.4.2.1). Catalysed by purine-nucleoside/S-methyl-5'-thioadenosine phosphorylase / adenosine deaminase: pgeF.
* D-Ribulose 1-phosphate <=> Glycerone phosphate. D-Ribulose 1-phosphate <=> Glycerone phosphate + Glycolaldehyde (R12696, EC 4.1.2.17). Catalysed by L-fuculose-phosphate aldolase: ABI214_10590.
* GTP <=> 2,5-Diamino-6-(5-phospho-D-ribosylamino)pyrimidin-4(3H)-one. GTP + 4 H2O <=> Formate + 2,5-Diamino-6-(5-phospho-D-ribosylamino)pyrimidin-4(3H)-one + 2 Orthophosphate (R00425, EC 3.5.4.25). Catalysed by 3,4-dihydroxy 2-butanone 4-phosphate synthase / GTP cyclohydrolase II: ABI214_02860.
* 2,5-Diamino-6-(5-phospho-D-ribosylamino)pyrimidin-4(3H)-one <=> 5-Amino-6-(5'-phosphoribosylamino)uracil. 2,5-Diamino-6-(5-phospho-D-ribosylamino)pyrimidin-4(3H)-one + H2O <=> 5-Amino-6-(5'-phosphoribosylamino)uracil + Ammonia (R03459, EC 3.5.4.26). Catalysed by diaminohydroxyphosphoribosylaminopyrimidine deaminase / 5-amino-6-(5-phosphoribosylamino)uracil reductase: ribD (ABI214_02870).
* 5-Amino-6-(5'-phosphoribosylamino)uracil <=> 5-Amino-6-(5'-phospho-D-ribitylamino)uracil. 5-Amino-6-(5'-phospho-D-ribitylamino)uracil + NADP+ <=> 5-Amino-6-(5'-phosphoribosylamino)uracil + NADPH + H+ (R03458, EC 1.1.1.193). Catalysed by diaminohydroxyphosphoribosylaminopyrimidine deaminase / 5-amino-6-(5-phosphoribosylamino)uracil reductase: ribD.
* D-Ribulose 5-phosphate <=> L-3,4-Dihydroxybutan-2-one 4-phosphate. D-Ribulose 5-phosphate <=> L-3,4-Dihydroxybutan-2-one 4-phosphate + Formate (R07281, EC 4.1.99.12). Catalysed by 3,4-dihydroxy 2-butanone 4-phosphate synthase / GTP cyclohydrolase II: ABI214_02860.
